Pyruvate metabolism in an organism or community that the file does not name
Subsystem of gapfilled_cpd00099_c0 (C-CoMP-STC/GEM-mit1002), a genome-scale metabolic model of an organism or community that the file does not name. It holds 13 reactions and 16 genes.
The model file names no subsystems; reactions are grouped by the subsystem or pathway that their identifiers have in BiGG, VMH, KEGG or MetaCyc, so a group may be only a fragment of its pathway.

reaction | equation | compartment | EC | gene rule | PMID
rxn00251_c0: phosphate:oxaloacetate carboxy-lyase (adding phosphate;phosphoenolpyruvate-forming) | Phosphate + Oxaloacetate + H+ <-> H2O + CO2 + Phosphoenolpyruvate | cytosol | 4.1.1.31 | 3379 | -
rxn01053_c0: (S)-lactaldehyde:NAD+ oxidoreductase | H2O + NAD + L-Lactaldehyde <-> NADH + 2 H+ + L-Lactate | cytosol | 1.2.1.-, 1.2.1.21, 1.2.1.22 | 3191 | -
rxn00145_c0: (S)-Lactate:ferricytochrome-c 2-oxidoreductase | 2 Cytochrome c3+ + L-Lactate <-> Pyruvate + 2 H+ + 2 Cytochrome c2+ | cytosol | 1.1.2.3 | 3189 or 3602 or 3221 | -
rxn00147_c0: ATP:pyruvate,water phosphotransferase | H2O + ATP + Pyruvate -> Phosphate + AMP + Phosphoenolpyruvate + 3 H+ | cytosol | 2.7.9.2 | 1741 | -
rxn00500_c0: (R)-Lactate:NAD+ oxidoreductase | NAD + D-Lactate <-> NADH + Pyruvate + H+ | cytosol | 1.1.1.28 | 3222 or 1895 or 2582 | -
rxn00157_c0: Acetyl-CoA:formate C-acetyltransferase | Acetyl-CoA + Formate <-> CoA + Pyruvate | cytosol | 2.3.1.54 | - | -
rxn01057_c0: lactate racemase | L-Lactate <-> D-Lactate | cytosol | 5.1.2.1 | - | -
rxn00227_c0: Acetyl phosphate phosphohydrolase | H2O + Acetylphosphate -> Phosphate + Acetate + H+ | cytosol | 3.6.1.7 | 272 | -
rxn01274_c0: (R)-S-Lactoylglutathione hydrolase | H2O + (R)-S-Lactoylglutathione -> GSH + H+ + D-Lactate | cytosol | 3.1.2.6 | 2409 | -
rxn01834_c0: (R)-S-Lactoylglutathione methylglyoxal-lyase (isomerizing) | (R)-S-Lactoylglutathione <-> GSH + 2-Oxopropanal | cytosol | 4.4.1.5 | 1210 or 2828 | -
rxn00330_c0: acetyl-CoA:glyoxylate C-acetyltransferase (thioester-hydrolysing, carboxymethyl-forming) | H2O + Acetyl-CoA + Glyoxalate -> CoA + H+ + L-Malate | cytosol | 2.3.3.9, 4.1.3.2 | 2735 | -
rxn00159_c0: (S)-malate:NAD+ oxidoreductase (decarboxylating) | NAD + L-Malate -> NADH + CO2 + Pyruvate | cytosol | 1.1.1.38, 1.1.1.39 | 439 | -
rxn00161_c0: (S)-Malate:NADP+ oxidoreductase(oxaloacetate-decarboxylating) | NADP + L-Malate -> NADPH + CO2 + Pyruvate | cytosol | 1.1.1.40 | 3548 | -